GCA_000011065.1 (dienerlab/2026_strain_course): adenosine deoxyribonucleotides de novo biosynthesis II
Organism: an organism or community that the file does not name
16 reactions and 2 genes.

1. ATP:2'-deoxy-5-hydroxymethylcytidine-5'-diphosphate phosphotransferase, EC 2.7.4.6
   ATP + 2'-Deoxy-5-hydroxymethylcytidine-5'-diphosphate <=> ADP + 2'-Deoxy-5-hydroxymethylcytidine-5'-triphosphate  (cytosol)
   Genes: AE015928_1_4028

2. ATP:UDP phosphotransferase, EC 2.7.4.6
   ATP + UDP <=> ADP + UTP  (cytosol)
   Genes: AE015928_1_4028

3. Anaerobic Uridine desoxribonucleotide-triphosphate reductase, EC 1.1.98.6
   H+ + UTP + Formate => CO2 + H2O + dUTP  (cytosol)
   Genes: AE015928_1_2051

4. ATP:dUDP phosphotransferase, EC 2.7.4.6
   ATP + dUDP <=> ADP + dUTP  (cytosol)
   Genes: AE015928_1_4028

5. ATP:GDP phosphotransferase, EC 2.7.4.6
   ATP + GDP <=> ADP + GTP  (cytosol)
   Genes: AE015928_1_4028

6. ATP:nucleoside-diphosphate phosphotransferase, EC 2.7.4.6
   ATP + NDP <=> ADP + NTP  (cytosol)
   Genes: AE015928_1_4028

7. ATP:CDP phosphotransferase, EC 2.7.4.6
   ATP + CDP <=> ADP + CTP  (cytosol)
   Genes: AE015928_1_4028

8. Anaerobic Cytosine desoxribonucleotide-triphosphate reductase, EC 1.1.98.6
   H+ + Formate + CTP => CO2 + H2O + dCTP  (cytosol)
   Genes: AE015928_1_2051

9. ATP:dCDP phosphotransferase, EC 2.7.4.6
   ATP + dCDP <=> ADP + dCTP  (cytosol)
   Genes: AE015928_1_4028

10. ATP:IDP phosphotransferase, EC 2.7.4.6
   ATP + IDP <=> ADP + ITP  (cytosol)
   Genes: AE015928_1_4028

11. ATP:dADP phosphotransferase, EC 2.7.4.6
   ATP + dADP <=> ADP + dATP  (cytosol)
   Genes: AE015928_1_4028

12. ATP:dGDP phosphotransferase, EC 2.7.4.6
   ATP + dGDP <=> ADP + dGTP  (cytosol)
   Genes: AE015928_1_4028

13. ATP:dTDP phosphotransferase, EC 2.7.4.6
   ATP + dTDP <=> ADP + TTP  (cytosol)
   Genes: AE015928_1_4028

14. ATP:dIDP phosphotransferase, EC 2.7.4.6
   ATP + dIDP <=> ADP + dITP  (cytosol)
   Genes: AE015928_1_4028

15. Anaerobic Adenosine desoxribonucleotide-triphosphate reductase, EC 1.1.98.6
   H+ + ATP + Formate => CO2 + H2O + dATP  (cytosol)
   Genes: AE015928_1_2051

16. Anaerobic Guanine desoxribonucleotide-triphosphate reductase, EC 1.1.98.6
   H+ + Formate + GTP => CO2 + H2O + dGTP  (cytosol)
   Genes: AE015928_1_2051